Cardiolipin Biosynthesis CL(18:2(9Z,11Z)/16:1(9Z)/18:1(9Z)/16:0) (PW763965)

Organism: Escherichia coli
Category: Metabolic

Description:
Phospholipids are membrane components in E. coli. The major phospholipids of E. coli are phosphatidylethanolamine, phosphatidylglycerol, and cardiolipin. All phospholipids contain sn-glycerol-3-phosphate esterified with fatty acids at the sn-1 and sn-2 positions. The reaction starts from a glycerone phosphate (dihydroxyacetone phosphate) produced in glycolysis. The glycerone phosphate is transformed into an sn-glycerol 3-phosphate (glycerol 3 phosphate) by NADPH-driven glycerol-3-phosphate dehydrogenase. sn-Glycerol 3-phosphate is transformed to a 1-acyl-sn-glycerol 3-phosphate (lysophosphatidic acid). This can be achieved by an sn-glycerol-3-phosphate acyltransferase that interacts either with a long-chain acyl-CoA or with an acyl-[acp]. The 1-acyl-sn-glycerol 3-phosphate is transformed into a 1,2-diacyl-sn-glycerol 3-phosphate (phosphatidic acid) through a 1-acylglycerol-3-phosphate O-acyltransferase. This compound is then converted into a CPD-diacylglycerol through a CTP phosphatidate cytididyltransferase. CPD-diacylglycerol can be transformed either into an L-1-phosphatidylserine or an L-1-phosphatidylglycerol-phosphate through a phosphatidylserine synthase or a phosphatidylglycerophosphate synthase, respectively. The L-1-phosphatidylserine transforms into L-1-phosphatidylethanolamine through a phosphatidylserine decarboxylase. On the other hand, L-1-phosphatidylglycerol-phosphate gets transformed into an L-1-phosphatidyl-glycerol through a phosphatidylglycerophosphatase. These 2 products combine to produce a cardiolipin and an ethanolamine. The L-1 phosphatidyl-glycerol can also interact with cardiolipin synthase resulting in a glycerol and a cardiolipin.

References:
PMID 26443744